One subsystem of blankName (kaist-sbml/BtaSBML2964), a genome-scale metabolic model of Homo sapiens: 16 reactions and 9 genes.

reaction | equation | compartment | EC | gene rule | PMID
lanosterol delta24-reductase | H+ + lanosterol + NADPH -> 24,25-dihydrolanosterol + NADP+ | cytosol | 1.3.1.72 | DHCR24 | -
MAR01536 | 24,25-dihydrolanosterol + H+ + NADPH + O2 -> 4,4-dimethyl-14alpha-hydroxymethyl-5alpha-cholesta-8-en-3beta-ol + H2O + NADP+ | cytosol | 1.14.13.70 | CYP51A1 | -
MAR01538 | 4,4-dimethyl-14alpha-hydroxymethyl-5alpha-cholesta-8-en-3beta-ol + H+ + NADPH + O2 -> 4,4-dimethyl-14alpha-formyl-5alpha-cholesta-8-en-3beta-ol + 2 H2O + NADP+ | cytosol | 1.14.13.70 | CYP51A1 | -
MAR01539 | 4,4-dimethyl-14alpha-formyl-5alpha-cholesta-8-en-3beta-ol + NADPH + O2 -> 4,4-dimethyl-5alpha-cholesta-8,14-dien-3-beta-ol + formate + H2O + NADP+ | cytosol | 1.14.13.70 | CYP51A1 | -
MAR01540 | 4,4-dimethyl-5alpha-cholesta-8,14-dien-3-beta-ol + H+ + NADPH -> 4,4-dimethyl-5alpha-cholesta-8-en-3-beta-ol + NADP+ | cytosol | 1.3.1.70 | LBR or TM7SF2 or DHCR24 | 11111101
MAR01543 | 4,4-dimethyl-5alpha-cholesta-8-en-3-beta-ol + H+ + NADPH + O2 -> 4alpha-hydroxymethyl-4beta-methyl-5alpha-cholesta-8-en-3beta-ol + H2O + NADP+ | cytosol | 1.14.13.72 | MSMO1 or FAXDC2 | -
MAR01544 | 4alpha-hydroxymethyl-4beta-methyl-5alpha-cholesta-8-en-3beta-ol + H+ + NADPH + O2 -> 4alpha-formyl-4beta-methyl-5alpha-cholesta-8-en-3beta-ol + 2 H2O + NADP+ | cytosol | 1.14.13.72 | MSMO1 or FAXDC2 | -
MAR01545 | 4alpha-formyl-4beta-methyl-5alpha-cholesta-8-en-3beta-ol + H+ + NADPH + O2 -> 4alpha-carboxy-4beta-methyl-5alpha-cholesta-8-en-3beta-ol + H2O + NADP+ | cytosol | 1.14.13.72 | MSMO1 or FAXDC2 | -
MAR01546 | 4alpha-carboxy-4beta-methyl-5alpha-cholesta-8-en-3beta-ol + NADP+ -> 4alpha-methyl-5alpha-cholesta-8-en-3-one + CO2 + H+ + NADPH | cytosol | 1.1.1.170 | NSDHL | -
MAR01547 | 4alpha-methyl-5alpha-cholesta-8-en-3-one + H+ + NADPH -> 4alpha-methyl-cholesta-8-enol + NADP+ | cytosol | 1.1.1.270 | HSD17B7 | -
MAR01548 | 4alpha-methyl-cholesta-8-enol + H+ + NADPH + O2 -> 4alpha-hydroxymethyl-5alpha-cholesta-8-en-3beta-ol + H2O + NADP+ | cytosol | 1.14.13.72 | MSMO1 or FAXDC2 | -
MAR01549 | 4alpha-hydroxymethyl-5alpha-cholesta-8-en-3beta-ol + H+ + NADPH + O2 -> 4alpha-formyl-5alpha-cholesta-8-en-3beta-ol + 2 H2O + NADP+ | cytosol | 1.14.13.72 | MSMO1 or FAXDC2 | -
MAR01550 | 4alpha-formyl-5alpha-cholesta-8-en-3beta-ol + H+ + NADPH + O2 -> 4alpha-carboxy-5alpha-cholesta-8-en-3beta-ol + H2O + NADP+ | cytosol | 1.14.13.72 | MSMO1 or FAXDC2 | -
MAR01551 | 4alpha-carboxy-5alpha-cholesta-8-en-3beta-ol + NADP+ -> 5alpha-cholesta-8-en-3-one + CO2 + H+ + NADPH | cytosol | 1.1.1.170 | NSDHL | -
MAR01552 | 5alpha-cholesta-8-en-3-one + H+ + NADPH -> cholestenol + NADP+ | cytosol | 1.1.1.270 | HSD17B7 | -
5alpha-Cholest-7-en-3beta-ol delta7-delta8-isomerase | cholestenol -> lathosterol | cytosol | 5.3.3.5 | EBP | 11111101, 12133002, 4475632, 5810070

Subsystem: Cholesterol biosynthesis 3 (Kandustch-Russell pathway)